One subsystem of Gut microbiome atlas model msp_0387, a genome-scale metabolic model of Firmicutes bacterium CAG:882 (metagenomic species pangenome msp_0387): 8 reactions.
The model file names no subsystems; reactions are grouped by the subsystem or pathway that their identifiers have in BiGG, VMH, KEGG or MetaCyc, so a group may be only a fragment of its pathway.

- H+ + Oxalosuccinate => CO2 + 2-Oxoglutarate in the cytosol. Oxalosuccinate:NADP+ oxidoreductase (decarboxylating) (EC 1.1.1.42), no gene assigned.
- ATP + Pyruvate + H2CO3 <=> ADP + Phosphate + Oxaloacetate + H+ in the cytosol. Pyruvate:carbon-dioxide ligase (ADP-forming) (EC 6.4.1.1), no gene assigned.
- H2O + Acetyl-CoA + Oxaloacetate => CoA + H+ + Citrate in the cytosol. Citrate oxaloacetate-lyase ((pro-3S)-CH2COO- -> acetyl-CoA) (EC 2.3.3.1, 2.3.3.3, 4.1.3.7), no gene assigned.
- Citrate <=> H2O + cis-Aconitate in the cytosol. citrate hydro-lyase (EC 4.2.1.3, 4.2.1.4), no gene assigned.
- Isocitrate <=> H2O + cis-Aconitate in the cytosol. isocitrate hydro-lyase (EC 4.2.1.3), no gene assigned.
- L-Malate <=> H2O + Fumarate in the cytosol. (S)-Malate hydro-lyase (EC 4.2.1.2), no gene assigned.
- Succinate + Q <=> Fumarate + QH2 in the cytosol. Succinate:ubiquinone oxidoreductase (EC 1.3.5.1), no gene assigned.
- NADPH + H+ + Oxalosuccinate => NADP + Isocitrate in the cytosol. Isocitrate:NADP+ oxidoreductase (decarboxylating) (EC 1.1.1.42), no gene assigned.

Subsystem: Citrate cycle (TCA cycle)